One subsystem of AGORA2 Escherichia coli O104 H4 str ON2011, a genome-scale metabolic model of Escherichia coli O104 H4 str ON2011, version 2.01: 13 reactions and 20 genes.

1. D-Glutamate hydro-lyase (cyclizing)
   D-Glutamate <-> 5-Oxo-D-proline + H2O  (cytosol)
   Genes: O79_RS0101935

2. glutamate racemase, EC 5.1.1.3
   D-Glutamate <-> L-glutamate  (cytosol)
   Genes: 1136218.3.4895.peg

3. 4-aminobutyrate transaminase, EC 2.6.1.19
   4-Aminobutanoate + 2-Oxoglutarate <-> L-glutamate + Succinic semialdehyde  (cytosol)
   Genes: O79_RS0101730 or O79_RS0109185

4. L-Alanine Transaminase, EC 2.6.1.2
   2-Oxoglutarate + L-alanine <-> L-glutamate + Pyruvate  (cytosol)
   Genes: 1136218.3.728.peg

5. ATP:L-glutamate 1-phosphotransferase
   ATP + L-glutamate + H+ <-> ADP + L-Glutamyl 1-phosphate  (cytosol)
   Genes: WP_000111269.1 or O79_RS0100320

6. Glutamine Synthetase, EC 6.3.1.2
   ATP + L-glutamate + Ammonium -> ADP + L-glutamine + H+ + phosphate  (cytosol)
   Genes: 1136218.3.4787_18.peg

7. glutaminase, EC 1.4.1.13, 1.4.7.1, 3.5.1.2, 3.5.1.38, 4.3.3.6, 6.3.4.2, 6.3.5.2, 6.3.5.4, 6.3.5.5
   L-glutamine + H2O -> L-glutamate + Ammonium  (cytosol)
   Genes: 1136218.3.1672.peg or 1136218.3.2918.peg

8. Glutamate Decarboxylase, EC 4.1.1.15
   L-glutamate + H+ -> 4-Aminobutanoate + CO2  (cytosol)
   Genes: O79_RS0121665 or (WP_001295380.1 or WP_000978647.1)

9. glutamate dehydrogenase (NADP), EC 1.4.1.4
   L-glutamate + H2O + NADP+ <-> 2-Oxoglutarate + H+ + NADPH + Ammonium  (cytosol)
   Genes: 1136218.3.1330_8.peg

10. L-Glutamate:NADP+ oxidoreductase (transaminating), EC 1.4.1.13
   2 L-glutamate + NADP+ <-> 2-Oxoglutarate + L-glutamine + H+ + NADPH  (cytosol)
   Genes: (O79_RS0101875 or O79_RS0120115) and O79_RS0120110

11. glutamate synthase (NADH2), EC 1.4.1.13
   2-Oxoglutarate + L-glutamine + H+ + NADH -> 2 L-glutamate + NAD+  (cytosol)
   Genes: 1136218.3.4058_1.peg or 1136218.3.4059_2.peg

12. 1-pyrroline-5-carboxylate dehydrogenase, EC 1.5.1.12
   1-Pyrroline-5-carboxylate + 2 H2O + NAD+ -> L-glutamate + H+ + NADH  (cytosol)
   Genes: O79_RS0111260

13. 1-pyrroline-5-carboxylate dehydrogenase, EC 1.5.1.12
   L-Glutamate 5-semialdehyde + H2O + NAD+ -> L-glutamate + 2 H+ + NADH  (cytosol)
   Genes: O79_RS0111260

Genes: O79_RS0101730, O79_RS0109185, 1136218.3.728.peg, WP_000111269.1, O79_RS0100320, 1136218.3.4787_18.peg, O79_RS0121665, WP_001295380.1, WP_000978647.1, 1136218.3.1330_8.peg, O79_RS0101935, 1136218.3.1672.peg, 1136218.3.2918.peg, O79_RS0101875, O79_RS0120115, O79_RS0120110, 1136218.3.4895.peg, 1136218.3.4058_1.peg, 1136218.3.4059_2.peg, O79_RS0111260

Subsystem: Glutamate metabolism